One subsystem of iCTH665 (maranasgroup/iCTH669), a genome-scale metabolic model of an organism or community that the file does not name: 5 reactions and 4 genes.
The model file names no subsystems; reactions are grouped by the subsystem or pathway that their identifiers have in BiGG, VMH, KEGG or MetaCyc, so a group may be only a fragment of its pathway.

1. 5-Formyltetrahydrofolate cyclo-ligase (ADP-forming), EC 6.3.3.2
   5 Formyltetrahydrofolate c + ATP_c → ADP_c + 5 10 Methenyltetrahydrofolate c + Phosphate_c  (cytosol)
   Genes: GenBank_5__formyltetrahydrofolate_cyclo__ligase_Clo1313_0962
   KEGG R02301; MetaNetX MNXR55443

2. N2-Formyl-N1-(5-phospho-D-ribosyl)glycinamide formyltransferase, chloroplast, EC 2.1.2.2
   GAR_c + H2O_c + 5 10 Methenyltetrahydrofolate c → N Formyl GAR c + 2 H plus c + Tetrahydrofolate_c  (cytosol)
   Genes: GenBank_phosphoribosylglycinamide_formyltransferase_Clo1313_1011
   Rhea 31131, 31132, 31133, 31134; KEGG R04326; MetaNetX MNXR15637

3. Dihydrofolate reductase (NAD+), EC 1.5.1.3
   Dihydrofolate_c + H plus c + NADH_c → NAD_c + Tetrahydrofolate_c  (cytosol)
   Genes: GenBank_dihydrofolate_reductase_region_Clo1313_1031
   KEGG R00936; MetaNetX MNXR14705

4. 5-methyltetrahydrofolate:NADP+ oxidoreductase, EC 1.5.1.20
   H plus c + 5 10 Methylenetetrahydrofolate c + NADPH_c → 5 Methyltetrahydrofolate c + NADP_c  (cytosol)
   Genes: GenBank_5,10__methylenetetrahydrofolate_reductase_Clo1313_2132
   Rhea 19817, 19818, 19819, 19820; KEGG R01224; MetaNetX MNXR3645

5. 5-methyltetrahydrofolate:NAD+ oxidoreductase, EC 1.5.1.20
   H plus c + 5 10 Methylenetetrahydrofolate c + NADH_c → 5 Methyltetrahydrofolate c + NAD_c  (cytosol)
   Genes: GenBank_5,10__methylenetetrahydrofolate_reductase_Clo1313_2132
   Rhea 19821, 19822, 19823, 19824; KEGG R07168; MetaNetX MNXR3644

Genes: GenBank_dihydrofolate_reductase_region_Clo1313_1031, GenBank_5,10__methylenetetrahydrofolate_reductase_Clo1313_2132, GenBank_5__formyltetrahydrofolate_cyclo__ligase_Clo1313_0962, GenBank_phosphoribosylglycinamide_formyltransferase_Clo1313_1011

Subsystem: One carbon pool by folate